Cardiolipin Biosynthesis CL(18:0/22:6(4Z,7Z,10Z,13Z,16Z,19Z)/18:0/18:4(6Z,9Z,12Z,15Z)) (SMP0213669)

Organism: Homo sapiens
Category: Metabolite Pathway / Metabolic

Description
Cardiolipin (CL) is an important component of the inner mitochondrial membrane where it constitutes about 20% of the total lipid composition. It is essential for the optimal function of numerous enzymes that are involved in mitochondrial energy metabolism (Wikipedia). Cardiolipin biosynthesis occurs mainly in the mitochondria, but there also exists an alternative synthesis route for CDP-diacylglycerol that takes place in the endoplasmic reticulum. This second route may supplement this pathway. All membrane-localized enzymes are coloured dark green in the image. First, dihydroxyacetone phosphate (or glycerone phosphate) from glycolysis is used by the cytosolic enzyme glycerol-3-phosphate dehydrogenase [NAD(+)] to synthesize sn-glycerol 3-phosphate. Second, the mitochondrial outer membrane enzyme glycerol-3-phosphate acyltransferase esterifies an acyl-group to the sn-1 position of sn-glycerol 3-phosphate to form 1-acyl-sn-glycerol 3-phosphate (lysophosphatidic acid or LPA). Third, the enzyme 1-acyl-sn-glycerol-3-phosphate acyltransferase converts LPA into phosphatidic acid (PA or 1,2-diacyl-sn-glycerol 3-phosphate) by esterifying an acyl-group to the sn-2 position of the glycerol backbone. PA is then transferred to the inner mitochondrial membrane to continue cardiolipin synthesis. Fourth, magnesium-dependent phosphatidate cytidylyltransferase catalyzes the conversion of PA into CDP-diacylglycerol. Fifth, CDP-diacylglycerol--glycerol-3-phosphate 3-phosphatidyltransferase synthesizes phosphatidylglycerophosphate (PGP). Sixth, phosphatidylglycerophosphatase and protein-tyrosine phosphatase dephosphorylates PGP to form phosphatidylglycerol (PG). Last, cardiolipin synthase catalyzes the synthesis of cardiolipin by transferring a phosphatidyl group from a second CDP-diacylglycerol to PG. It requires a divalent metal cation cofactor.

Proteins
Glycerol-3-phosphate dehydrogenase [NAD(+)], cytoplasmic (GPD1, P21695); 1-Acyl-sn-glycerol-3-phosphate acyltransferase epsilon (AGPAT5, Q9NUQ2); Phosphatidate cytidylyltransferase 2 (CDS2, O95674); CDP-diacylglycerol--glycerol-3-phosphate 3-phosphatidyltransferase, mitochondrial (PGS1, Q32NB8); Phosphatidylglycerophosphatase and protein-tyrosine phosphatase 1 (PTPMT1, Q8WUK0); Cardiolipin synthase (CRLS1, Q9UJA2); Glycerol-3-phosphate acyltransferase

Genes in the diagram
GPAM

Metabolites
CDP-DG(18:0/22:6(4Z,7Z,10Z,13Z,16Z,19Z)); Coenzyme A; Cytidine monophosphate; Cytidine triphosphate; Dihydroxyacetone phosphate; Docosahexaenoyl-CoA; Glycerol 3-phosphate; Heptadecanoyl-CoA; Hydrogen Ion; LysoPA(18:0/0:0); NAD; NADH; PA(18:0/22:6(4Z,7Z,10Z,13Z,16Z,19Z)); PG(16:0/16:0); PGP(18:0/22:6(4Z,7Z,10Z,13Z,16Z,19Z)); Phosphate; Pyrophosphate; Water

Reactions among these elements
1. Dihydroxyacetone phosphate + NADH => Glycerol 3-phosphate + NAD; catalyst: Glycerol-3-phosphate dehydrogenase [NAD(+)], cytoplasmic (GPD1)
2. LysoPA(18:0/0:0) + Docosahexaenoyl-CoA => PA(18:0/22:6(4Z,7Z,10Z,13Z,16Z,19Z)) + Coenzyme A; catalyst: 1-Acyl-sn-glycerol-3-phosphate acyltransferase epsilon (AGPAT5)
3. Cytidine triphosphate + PA(18:0/22:6(4Z,7Z,10Z,13Z,16Z,19Z)) => Pyrophosphate + CDP-DG(18:0/22:6(4Z,7Z,10Z,13Z,16Z,19Z)); catalyst: Phosphatidate cytidylyltransferase 2 (CDS2)
4. CDP-DG(18:0/22:6(4Z,7Z,10Z,13Z,16Z,19Z)) + Glycerol 3-phosphate => PGP(18:0/22:6(4Z,7Z,10Z,13Z,16Z,19Z)) + Cytidine monophosphate; catalyst: CDP-diacylglycerol--glycerol-3-phosphate 3-phosphatidyltransferase, mitochondrial (PGS1)

References
PMID 16678169, PMID 21173190, PMID 22409430, PMID 16460752, PMID 24549054, PMID 7772607, PMID 14702039, PMID 17974005